Methane metabolism in an organism or community that the file does not name
Subsystem of Model Exported from COBRA Toolbox (jensenlab/BacterAI), a genome-scale metabolic model of an organism or community that the file does not name. It holds 3 reactions and 3 genes.
The model file names no subsystems; reactions are grouped by the subsystem or pathway that their identifiers have in BiGG, VMH, KEGG or MetaCyc, so a group may be only a fragment of its pathway.

reaction | equation | compartment | EC | gene rule | PMID
ATP:D-fructose-6-phosphate 1-phosphotransferase | ATP + D-fructose-6-phosphate → ADP + H+ + D-fructose-1,6-bisphosphate | cytosol | 2.7.1.11 | SMU_1191 | -
D-Fructose-1,6-bisphosphate D-glyceraldehyde-3-phosphate-lyase | D-fructose-1,6-bisphosphate ⇌ Glycerone-phosphate + Glyceraldehyde3-phosphate | cytosol | 4.1.2.13 | SMU_99 | -
D-Fructose-1,6-bisphosphate 1-phosphohydrolase | H2O + D-fructose-1,6-bisphosphate → Phosphate + D-fructose-6-phosphate | cytosol | 3.1.3.11 | SMU_Gap12 | -